Escherichia coli SE11 (cgj-tang/MAMBO_MCMC_run): Nucleotide interconversion
Organism: Escherichia coli SE11
15 reactions and 6 genes.
The model file names no subsystems; reactions are grouped by the subsystem or pathway that their identifiers have in BiGG, VMH, KEGG or MetaCyc, so a group may be only a fragment of its pathway.

- 2',3'-cyclic UMP(1-) + H2O => 3'-UMP(2-) + H+ in the cytosol. 2,3-Cyclic UMP 3-nucleotidohydrolase (EC 3.1.4.16), encoded by 6666666.59080.peg.4756 [g2].
- 2,3-Cyclic CMP + H2O => 3-cmp + H+ in the cytosol. 2,3-Cyclic CMP 3-nucleotidohydrolase (EC 3.1.4.16), encoded by 6666666.59080.peg.4756 [g2].
- 2,3-Cyclic AMP + H2O => 3'-AMP(2-) + H+ in the cytosol. 2,3-Cyclic AMP 3-nucleotidohydrolase (EC 3.1.4.16), encoded by 6666666.59080.peg.4756 [g2].
- 2,3-Cyclic GMP + H2O => 3-GMP + H+ in the cytosol. 2,3-Cyclic GMP 3-nucleotidohydrolase (EC 3.1.4.16), encoded by 6666666.59080.peg.4756 [g2].
- AMP + dTTP <=> ADP + dTDP in the cytosol. adenylate kinase (dTTP), encoded by 409438.11.peg.628 [g93].
- AMP + dUTP <=> ADP + dUDP in the cytosol. adenylate kinase (dUTP), encoded by 409438.11.peg.628 [g93].
- ATP + dUMP <=> ADP + dUDP in the cytosol. ATP:dUMP phosphotransferase (EC 3.2.1.18), encoded by 6666666.59080.peg.297 [g1078].
- AMP + CTP <=> ADP + CDP in the cytosol. adenylate kinase (CTP), encoded by 409438.11.peg.628 [g93].
- AMP + dATP <=> ADP + dADP in the cytosol. adenylate kinase (dATP), encoded by 409438.11.peg.628 [g93].
- ATP + dAMP(2-) <=> ADP + dADP in the cytosol. ATP:AMP phosphotransferase Purine metabolism EC:2.7.4.11, encoded by 6666666.59080.peg.636 [g94].
- AMP + dCTP <=> ADP + dCDP in the cytosol. adenylate kinase (dCTP), encoded by 409438.11.peg.628 [g93].
- AMP + dGTP <=> ADP + dGDP in the cytosol. adenylate kinase (dGTP), encoded by 409438.11.peg.628 [g93].
- Cytidine + ITP(3-) => CMP + H+ + IDP(3-) in the cytosol. ITPcytidine 5-phosphotransferase (EC 2.7.4.14), encoded by 6666666.59080.peg.1113 [g305].
- Cytidine + UTP => CMP + H+ + UDP in the cytosol. UTPcytidine 5-phosphotransferase (EC 2.7.1.48), encoded by 6666666.59080.peg.2525 [g304].
- AMP + UTP <=> ADP + UDP in the cytosol. Uridine triphosphate:AMP phosphotransferase (EC 2.7.4.10), encoded by 409438.11.peg.628 [g93].

Genes: 6666666.59080.peg.4756, 409438.11.peg.628, 6666666.59080.peg.1113, 6666666.59080.peg.2525, 6666666.59080.peg.297, 6666666.59080.peg.636